Protein modification in Homo sapiens
Subsystem of ecModel_batch (SysBioChalmers/EnzymeConstrained_humanModels), a genome-scale metabolic model of Homo sapiens. It holds 119 reactions and 117 genes.

- omega-N-(ADP-D-ribosyl)-L-arginine [cytosol] + H2O [cytosol] + 0.00013228 prot_P54922 [extracellular] => L-arginine [cytosol] + ADP-ribose [cytosol]. (No1), encoded by ADPRH.
- H2O [cytosol] + N(omega)-(ADP-D-ribosyl)-L-arginine [cytosol] + 0.00013228 prot_P54922 [extracellular] => ADP-ribose [cytosol] + arginine [cytosol]. (No1), encoded by ADPRH.
- arginine => L-arginine + H+ + H2O in the cytosol. HMR_7621, no gene assigned.
- L-tyrosine + ATP => pmet_HMR_7617 in the cytosol. (arm), encoded by (MAP2K2 and MAP2K1) or DYRK4 or FYN or CLK1 or MAP2K3 or TNK2 or LTK or MAP2K4 or TIE1 or TXK or MAP2K7 or FGFR1 or TYRO3 or JAK2 or ABL1 or PTK6 or HCK or CSK or DYRK1B or TYK2 or JAK3 or MET or TESK1 or TTK or CLK4 or ITK or ZAP70 or DYRK2 or TEC or BLK or MAP2K5 or IGF1R or ABL2 or DYRK3 or FER or DYRK1A or JAK1 or RYK or LMTK2 or SPRYD3 or PBK or ROR2 or PTK2 or ALK or PEAK1 or YES1 or CLK2 or CLK3 or FES or CSF1R or EPHA10 or NTRK1 or LYN or PRAG1.
- pmet_HMR_7617 [cytosol] + 0.003268 prot_P36507 [extracellular] + 0.003268 prot_Q02750 [extracellular] => tyrosine-phosphate [cytosol] + ADP [cytosol]. (No1), encoded by MAP2K2 and MAP2K1.
- tyrosine-phosphate + H2O => pmet_HMR_7618 in the cytosol. (arm), encoded by PTPRU or PTPN3 or PTPN21 or PTPN18 or PTPN23 or CDC14A or PTPRH or PTPRC or CDC14B or DUSP12 or SSH1 or PTPN4 or MTMR3 or CDKN3 or CDC25B or DUSP3 or PTPMT1 or DUSP16 or PTPN6 or PTP4A1 or EPM2A or DUSP22 or DNAJC6 or DUSP1 or DUSP4 or PTPN12 or STYXL1 or PTPRE or PTPRA or PTPN22 or DUSP5 or DUSP6 or SSH2 or DUSP10 or ACP1 or PTPN7 or DUSP11 or PTPRG or PTPRJ or PTPN14 or PTPRK or PTPRN2 or PTPDC1 or EYA3 or CDC25C or DUSP23 or PTPN13 or CDC25A or DUSP7 or DUSP18 or PTPN9 or SSH3 or PTPRM or PTPN2 or PTPN11 or PTP4A2 or DUSP28 or PTPN1 or CHMP4A or TPTE or DUSP14.
- pmet_HMR_7618 [cytosol] + 1.0767e-06 prot_Q92729 [extracellular] => L-tyrosine [cytosol] + Pi [cytosol]. (No1), encoded by PTPRU.
- pmet_HMR_7618 [cytosol] + 1.0767e-06 prot_P26045 [extracellular] => L-tyrosine [cytosol] + Pi [cytosol]. (No2), encoded by PTPN3.
- pmet_HMR_7618 [cytosol] + 1.0767e-06 prot_Q16825 [extracellular] => L-tyrosine [cytosol] + Pi [cytosol]. (No3), encoded by PTPN21.
- pmet_HMR_7618 [cytosol] + 1.0767e-06 prot_Q99952 [extracellular] => L-tyrosine [cytosol] + Pi [cytosol]. (No4), encoded by PTPN18.
- pmet_HMR_7618 [cytosol] + 1.0767e-06 prot_Q9H3S7 [extracellular] => L-tyrosine [cytosol] + Pi [cytosol]. (No5), encoded by PTPN23.
- pmet_HMR_7618 [cytosol] + 1.0767e-06 prot_Q9UNH5 [extracellular] => L-tyrosine [cytosol] + Pi [cytosol]. (No6), encoded by CDC14A.
- pmet_HMR_7618 [cytosol] + 1.0767e-06 prot_Q9HD43 [extracellular] => L-tyrosine [cytosol] + Pi [cytosol]. (No7), encoded by PTPRH.
- pmet_HMR_7618 [cytosol] + 1.0767e-06 prot_P08575 [extracellular] => L-tyrosine [cytosol] + Pi [cytosol]. (No8), encoded by PTPRC.
- pmet_HMR_7618 [cytosol] + 1.0767e-06 prot_O60729 [extracellular] => L-tyrosine [cytosol] + Pi [cytosol]. (No9), encoded by CDC14B.
- pmet_HMR_7618 [cytosol] + 1.0767e-06 prot_Q9UNI6 [extracellular] => L-tyrosine [cytosol] + Pi [cytosol]. (No10), encoded by DUSP12.
- pmet_HMR_7618 [cytosol] + 1.0767e-06 prot_Q8WYL5 [extracellular] => L-tyrosine [cytosol] + Pi [cytosol]. (No11), encoded by SSH1.
- pmet_HMR_7618 [cytosol] + 1.0767e-06 prot_P29074 [extracellular] => L-tyrosine [cytosol] + Pi [cytosol]. (No12), encoded by PTPN4.
- pmet_HMR_7618 [cytosol] + 2.8607e-07 prot_Q13615 [extracellular] => L-tyrosine [cytosol] + Pi [cytosol]. (No13), encoded by MTMR3.
- pmet_HMR_7618 [cytosol] + 1.0767e-06 prot_Q16667 [extracellular] => L-tyrosine [cytosol] + Pi [cytosol]. (No14), encoded by CDKN3.
- pmet_HMR_7618 [cytosol] + 1.0767e-06 prot_P30305 [extracellular] => L-tyrosine [cytosol] + Pi [cytosol]. (No15), encoded by CDC25B.
- pmet_HMR_7618 [cytosol] + 1.0767e-06 prot_P51452 [extracellular] => L-tyrosine [cytosol] + Pi [cytosol]. (No16), encoded by DUSP3.
- pmet_HMR_7618 [cytosol] + 1.0767e-06 prot_Q8WUK0 [extracellular] => L-tyrosine [cytosol] + Pi [cytosol]. (No17), encoded by PTPMT1.
- pmet_HMR_7618 [cytosol] + 1.0767e-06 prot_Q9BY84 [extracellular] => L-tyrosine [cytosol] + Pi [cytosol]. (No18), encoded by DUSP16.
- pmet_HMR_7618 [cytosol] + 1.0767e-06 prot_P29350 [extracellular] => L-tyrosine [cytosol] + Pi [cytosol]. (No19), encoded by PTPN6.
- pmet_HMR_7618 [cytosol] + 1.0767e-06 prot_Q93096 [extracellular] => L-tyrosine [cytosol] + Pi [cytosol]. (No20), encoded by PTP4A1.
- pmet_HMR_7618 [cytosol] + 2.8607e-07 prot_O95278 [extracellular] => L-tyrosine [cytosol] + Pi [cytosol]. (No21), encoded by EPM2A.
- pmet_HMR_7618 [cytosol] + 1.0767e-06 prot_Q9NRW4 [extracellular] => L-tyrosine [cytosol] + Pi [cytosol]. (No22), encoded by DUSP22.
- pmet_HMR_7618 [cytosol] + 1.0767e-06 prot_O75061 [extracellular] => L-tyrosine [cytosol] + Pi [cytosol]. (No23), encoded by DNAJC6.
- pmet_HMR_7618 [cytosol] + 1.0767e-06 prot_P28562 [extracellular] => L-tyrosine [cytosol] + Pi [cytosol]. (No24), encoded by DUSP1.
- pmet_HMR_7618 [cytosol] + 1.0767e-06 prot_Q13115 [extracellular] => L-tyrosine [cytosol] + Pi [cytosol]. (No25), encoded by DUSP4.
- pmet_HMR_7618 [cytosol] + 1.0767e-06 prot_Q05209 [extracellular] => L-tyrosine [cytosol] + Pi [cytosol]. (No26), encoded by PTPN12.
- pmet_HMR_7618 [cytosol] + 2.8607e-07 prot_Q9Y6J8 [extracellular] => L-tyrosine [cytosol] + Pi [cytosol]. (No27), encoded by STYXL1.
- pmet_HMR_7618 [cytosol] + 1.0767e-06 prot_P23469 [extracellular] => L-tyrosine [cytosol] + Pi [cytosol]. (No28), encoded by PTPRE.
- pmet_HMR_7618 [cytosol] + 1.0767e-06 prot_P18433 [extracellular] => L-tyrosine [cytosol] + Pi [cytosol]. (No29), encoded by PTPRA.
- pmet_HMR_7618 [cytosol] + 1.0767e-06 prot_Q9Y2R2 [extracellular] => L-tyrosine [cytosol] + Pi [cytosol]. (No30), encoded by PTPN22.
- pmet_HMR_7618 [cytosol] + 1.0767e-06 prot_Q16690 [extracellular] => L-tyrosine [cytosol] + Pi [cytosol]. (No31), encoded by DUSP5.
- pmet_HMR_7618 [cytosol] + 1.0767e-06 prot_Q16828 [extracellular] => L-tyrosine [cytosol] + Pi [cytosol]. (No32), encoded by DUSP6.
- pmet_HMR_7618 [cytosol] + 1.0767e-06 prot_Q76I76 [extracellular] => L-tyrosine [cytosol] + Pi [cytosol]. (No33), encoded by SSH2.
- pmet_HMR_7618 [cytosol] + 1.0767e-06 prot_Q9Y6W6 [extracellular] => L-tyrosine [cytosol] + Pi [cytosol]. (No34), encoded by DUSP10.
- pmet_HMR_7618 [cytosol] + 1.0767e-06 prot_P24666 [extracellular] => L-tyrosine [cytosol] + Pi [cytosol]. (No35), encoded by ACP1.
- pmet_HMR_7618 [cytosol] + 1.0767e-06 prot_P35236 [extracellular] => L-tyrosine [cytosol] + Pi [cytosol]. (No36), encoded by PTPN7.
- pmet_HMR_7618 [cytosol] + 2.8607e-07 prot_O75319 [extracellular] => L-tyrosine [cytosol] + Pi [cytosol]. (No37), encoded by DUSP11.
- pmet_HMR_7618 [cytosol] + 1.0767e-06 prot_P23470 [extracellular] => L-tyrosine [cytosol] + Pi [cytosol]. (No38), encoded by PTPRG.
- pmet_HMR_7618 [cytosol] + 1.0767e-06 prot_Q12913 [extracellular] => L-tyrosine [cytosol] + Pi [cytosol]. (No39), encoded by PTPRJ.
- pmet_HMR_7618 [cytosol] + 1.0767e-06 prot_Q15678 [extracellular] => L-tyrosine [cytosol] + Pi [cytosol]. (No40), encoded by PTPN14.
- pmet_HMR_7618 [cytosol] + 1.0767e-06 prot_Q15262 [extracellular] => L-tyrosine [cytosol] + Pi [cytosol]. (No41), encoded by PTPRK.
- pmet_HMR_7618 [cytosol] + 2.8607e-07 prot_Q92932 [extracellular] => L-tyrosine [cytosol] + Pi [cytosol]. (No42), encoded by PTPRN2.
- pmet_HMR_7618 [cytosol] + 2.8607e-07 prot_A2A3K4 [extracellular] => L-tyrosine [cytosol] + Pi [cytosol]. (No43), encoded by PTPDC1.
- pmet_HMR_7618 [cytosol] + 1.0767e-06 prot_Q99504 [extracellular] => L-tyrosine [cytosol] + Pi [cytosol]. (No44), encoded by EYA3.
- pmet_HMR_7618 [cytosol] + 1.0767e-06 prot_P30307 [extracellular] => L-tyrosine [cytosol] + Pi [cytosol]. (No45), encoded by CDC25C.
- pmet_HMR_7618 [cytosol] + 1.0767e-06 prot_Q9BVJ7 [extracellular] => L-tyrosine [cytosol] + Pi [cytosol]. (No46), encoded by DUSP23.
- pmet_HMR_7618 [cytosol] + 1.0767e-06 prot_Q12923 [extracellular] => L-tyrosine [cytosol] + Pi [cytosol]. (No47), encoded by PTPN13.
- pmet_HMR_7618 [cytosol] + 1.0767e-06 prot_P30304 [extracellular] => L-tyrosine [cytosol] + Pi [cytosol]. (No48), encoded by CDC25A.
- pmet_HMR_7618 [cytosol] + 1.0767e-06 prot_Q16829 [extracellular] => L-tyrosine [cytosol] + Pi [cytosol]. (No49), encoded by DUSP7.
- pmet_HMR_7618 [cytosol] + 1.0767e-06 prot_Q8NEJ0 [extracellular] => L-tyrosine [cytosol] + Pi [cytosol]. (No50), encoded by DUSP18.
- pmet_HMR_7617 [cytosol] + 5.291e-05 prot_Q9NR20 [extracellular] => tyrosine-phosphate [cytosol] + ADP [cytosol]. (No2), encoded by DYRK4.
- pmet_HMR_7617 [cytosol] + 5.0505e-06 prot_P06241 [extracellular] => tyrosine-phosphate [cytosol] + ADP [cytosol]. (No3), encoded by FYN.
- pmet_HMR_7617 [cytosol] + 5.291e-05 prot_P49759 [extracellular] => tyrosine-phosphate [cytosol] + ADP [cytosol]. (No4), encoded by CLK1.
- pmet_HMR_7617 [cytosol] + 0.003268 prot_P46734 [extracellular] => tyrosine-phosphate [cytosol] + ADP [cytosol]. (No5), encoded by MAP2K3.
- pmet_HMR_7617 [cytosol] + 5.0505e-06 prot_Q07912 [extracellular] => tyrosine-phosphate [cytosol] + ADP [cytosol]. (No6), encoded by TNK2.
- pmet_HMR_7617 [cytosol] + 5.0505e-06 prot_P29376 [extracellular] => tyrosine-phosphate [cytosol] + ADP [cytosol]. (No7), encoded by LTK.
- pmet_HMR_7617 [cytosol] + 0.003268 prot_P45985 [extracellular] => tyrosine-phosphate [cytosol] + ADP [cytosol]. (No8), encoded by MAP2K4.
- pmet_HMR_7617 [cytosol] + 5.0505e-06 prot_P35590 [extracellular] => tyrosine-phosphate [cytosol] + ADP [cytosol]. (No9), encoded by TIE1.
- pmet_HMR_7617 [cytosol] + 5.0505e-06 prot_P42681 [extracellular] => tyrosine-phosphate [cytosol] + ADP [cytosol]. (No10), encoded by TXK.
- pmet_HMR_7617 [cytosol] + 0.003268 prot_O14733 [extracellular] => tyrosine-phosphate [cytosol] + ADP [cytosol]. (No11), encoded by MAP2K7.
- pmet_HMR_7617 [cytosol] + 5.0505e-06 prot_P11362 [extracellular] => tyrosine-phosphate [cytosol] + ADP [cytosol]. (No12), encoded by FGFR1.
- pmet_HMR_7617 [cytosol] + 5.0505e-06 prot_Q06418 [extracellular] => tyrosine-phosphate [cytosol] + ADP [cytosol]. (No13), encoded by TYRO3.
- pmet_HMR_7617 [cytosol] + 5.0505e-06 prot_O60674 [extracellular] => tyrosine-phosphate [cytosol] + ADP [cytosol]. (No14), encoded by JAK2.
- pmet_HMR_7617 [cytosol] + 5.0505e-06 prot_P00519 [extracellular] => tyrosine-phosphate [cytosol] + ADP [cytosol]. (No15), encoded by ABL1.
- pmet_HMR_7617 [cytosol] + 5.0505e-06 prot_Q13882 [extracellular] => tyrosine-phosphate [cytosol] + ADP [cytosol]. (No16), encoded by PTK6.
- pmet_HMR_7617 [cytosol] + 5.0505e-06 prot_P08631 [extracellular] => tyrosine-phosphate [cytosol] + ADP [cytosol]. (No17), encoded by HCK.
- pmet_HMR_7617 [cytosol] + 5.0505e-06 prot_P41240 [extracellular] => tyrosine-phosphate [cytosol] + ADP [cytosol]. (No18), encoded by CSK.
- pmet_HMR_7617 [cytosol] + 5.291e-05 prot_Q9Y463 [extracellular] => tyrosine-phosphate [cytosol] + ADP [cytosol]. (No19), encoded by DYRK1B.
- pmet_HMR_7617 [cytosol] + 5.0505e-06 prot_P29597 [extracellular] => tyrosine-phosphate [cytosol] + ADP [cytosol]. (No20), encoded by TYK2.
- pmet_HMR_7617 [cytosol] + 5.0505e-06 prot_P52333 [extracellular] => tyrosine-phosphate [cytosol] + ADP [cytosol]. (No21), encoded by JAK3.
- pmet_HMR_7617 [cytosol] + 5.0505e-06 prot_P08581 [extracellular] => tyrosine-phosphate [cytosol] + ADP [cytosol]. (No22), encoded by MET.
- pmet_HMR_7617 [cytosol] + 5.291e-05 prot_Q15569 [extracellular] => tyrosine-phosphate [cytosol] + ADP [cytosol]. (No23), encoded by TESK1.
- pmet_HMR_7617 [cytosol] + 5.291e-05 prot_P33981 [extracellular] => tyrosine-phosphate [cytosol] + ADP [cytosol]. (No24), encoded by TTK.
- pmet_HMR_7617 [cytosol] + 5.291e-05 prot_Q9HAZ1 [extracellular] => tyrosine-phosphate [cytosol] + ADP [cytosol]. (No25), encoded by CLK4.
- pmet_HMR_7617 [cytosol] + 5.0505e-06 prot_Q08881 [extracellular] => tyrosine-phosphate [cytosol] + ADP [cytosol]. (No26), encoded by ITK.
- pmet_HMR_7617 [cytosol] + 5.0505e-06 prot_P43403 [extracellular] => tyrosine-phosphate [cytosol] + ADP [cytosol]. (No27), encoded by ZAP70.
- pmet_HMR_7617 [cytosol] + 5.291e-05 prot_Q92630 [extracellular] => tyrosine-phosphate [cytosol] + ADP [cytosol]. (No28), encoded by DYRK2.
- pmet_HMR_7617 [cytosol] + 5.0505e-06 prot_P42680 [extracellular] => tyrosine-phosphate [cytosol] + ADP [cytosol]. (No29), encoded by TEC.
- pmet_HMR_7617 [cytosol] + 5.0505e-06 prot_P51451 [extracellular] => tyrosine-phosphate [cytosol] + ADP [cytosol]. (No30), encoded by BLK.
- pmet_HMR_7617 [cytosol] + 0.003268 prot_Q13163 [extracellular] => tyrosine-phosphate [cytosol] + ADP [cytosol]. (No31), encoded by MAP2K5.
- pmet_HMR_7617 [cytosol] + 5.0505e-06 prot_P08069 [extracellular] => tyrosine-phosphate [cytosol] + ADP [cytosol]. (No32), encoded by IGF1R.
- pmet_HMR_7617 [cytosol] + 5.0505e-06 prot_P42684 [extracellular] => tyrosine-phosphate [cytosol] + ADP [cytosol]. (No33), encoded by ABL2.
- pmet_HMR_7617 [cytosol] + 5.291e-05 prot_O43781 [extracellular] => tyrosine-phosphate [cytosol] + ADP [cytosol]. (No34), encoded by DYRK3.
- pmet_HMR_7617 [cytosol] + 5.0505e-06 prot_P16591 [extracellular] => tyrosine-phosphate [cytosol] + ADP [cytosol]. (No35), encoded by FER.
- pmet_HMR_7617 [cytosol] + 5.291e-05 prot_Q13627 [extracellular] => tyrosine-phosphate [cytosol] + ADP [cytosol]. (No36), encoded by DYRK1A.
- pmet_HMR_7617 [cytosol] + 5.0505e-06 prot_P23458 [extracellular] => tyrosine-phosphate [cytosol] + ADP [cytosol]. (No37), encoded by JAK1.
- pmet_HMR_7617 [cytosol] + 5.0505e-06 prot_P34925 [extracellular] => tyrosine-phosphate [cytosol] + ADP [cytosol]. (No38), encoded by RYK.
- pmet_HMR_7617 [cytosol] + 1.7361 prot_Q8IWU2 [extracellular] => tyrosine-phosphate [cytosol] + ADP [cytosol]. (No39), encoded by LMTK2.
- pmet_HMR_7617 [cytosol] + 5.0505e-06 prot_Q8NCJ5 [extracellular] => tyrosine-phosphate [cytosol] + ADP [cytosol]. (No40), encoded by SPRYD3.
- pmet_HMR_7617 [cytosol] + 0.003268 prot_Q96KB5 [extracellular] => tyrosine-phosphate [cytosol] + ADP [cytosol]. (No41), encoded by PBK.
- pmet_HMR_7617 [cytosol] + 5.0505e-06 prot_Q01974 [extracellular] => tyrosine-phosphate [cytosol] + ADP [cytosol]. (No42), encoded by ROR2.
- pmet_HMR_7617 [cytosol] + 5.0505e-06 prot_Q05397 [extracellular] => tyrosine-phosphate [cytosol] + ADP [cytosol]. (No43), encoded by PTK2.
- pmet_HMR_7617 [cytosol] + 5.0505e-06 prot_Q9UM73 [extracellular] => tyrosine-phosphate [cytosol] + ADP [cytosol]. (No44), encoded by ALK.
- pmet_HMR_7617 [cytosol] + 5.0505e-06 prot_Q9H792 [extracellular] => tyrosine-phosphate [cytosol] + ADP [cytosol]. (No45), encoded by PEAK1.
- pmet_HMR_7617 [cytosol] + 5.0505e-06 prot_P07947 [extracellular] => tyrosine-phosphate [cytosol] + ADP [cytosol]. (No46), encoded by YES1.
- pmet_HMR_7617 [cytosol] + 5.291e-05 prot_P49760 [extracellular] => tyrosine-phosphate [cytosol] + ADP [cytosol]. (No47), encoded by CLK2.
- pmet_HMR_7617 [cytosol] + 5.291e-05 prot_P49761 [extracellular] => tyrosine-phosphate [cytosol] + ADP [cytosol]. (No48), encoded by CLK3.
- pmet_HMR_7617 [cytosol] + 5.0505e-06 prot_P07332 [extracellular] => tyrosine-phosphate [cytosol] + ADP [cytosol]. (No49), encoded by FES.
- pmet_HMR_7617 [cytosol] + 5.0505e-06 prot_P07333 [extracellular] => tyrosine-phosphate [cytosol] + ADP [cytosol]. (No50), encoded by CSF1R.
- pmet_HMR_7617 [cytosol] + 5.0505e-06 prot_Q5JZY3 [extracellular] => tyrosine-phosphate [cytosol] + ADP [cytosol]. (No51), encoded by EPHA10.
- pmet_HMR_7617 [cytosol] + 5.0505e-06 prot_P04629 [extracellular] => tyrosine-phosphate [cytosol] + ADP [cytosol]. (No52), encoded by NTRK1.
- pmet_HMR_7617 [cytosol] + 5.0505e-06 prot_P07948 [extracellular] => tyrosine-phosphate [cytosol] + ADP [cytosol]. (No53), encoded by LYN.
- pmet_HMR_7617 [cytosol] + 5.0505e-06 prot_Q86YV5 [extracellular] => tyrosine-phosphate [cytosol] + ADP [cytosol]. (No54), encoded by PRAG1.
- pmet_HMR_7618 [cytosol] + 1.0767e-06 prot_P43378 [extracellular] => L-tyrosine [cytosol] + Pi [cytosol]. (No51), encoded by PTPN9.
- pmet_HMR_7618 [cytosol] + 1.0767e-06 prot_Q8TE77 [extracellular] => L-tyrosine [cytosol] + Pi [cytosol]. (No52), encoded by SSH3.
- pmet_HMR_7618 [cytosol] + 1.0767e-06 prot_P28827 [extracellular] => L-tyrosine [cytosol] + Pi [cytosol]. (No53), encoded by PTPRM.
- pmet_HMR_7618 [cytosol] + 1.0767e-06 prot_P17706 [extracellular] => L-tyrosine [cytosol] + Pi [cytosol]. (No54), encoded by PTPN2.
- pmet_HMR_7618 [cytosol] + 1.0767e-06 prot_Q06124 [extracellular] => L-tyrosine [cytosol] + Pi [cytosol]. (No55), encoded by PTPN11.
- pmet_HMR_7618 [cytosol] + 1.0767e-06 prot_Q12974 [extracellular] => L-tyrosine [cytosol] + Pi [cytosol]. (No56), encoded by PTP4A2.
- pmet_HMR_7618 [cytosol] + 1.0767e-06 prot_Q4G0W2 [extracellular] => L-tyrosine [cytosol] + Pi [cytosol]. (No57), encoded by DUSP28.
- pmet_HMR_7618 [cytosol] + 1.0767e-06 prot_P18031 [extracellular] => L-tyrosine [cytosol] + Pi [cytosol]. (No58), encoded by PTPN1.
- pmet_HMR_7618 [cytosol] + 2.8607e-07 prot_Q9BY43 [extracellular] => L-tyrosine [cytosol] + Pi [cytosol]. (No59), encoded by CHMP4A.
- pmet_HMR_7618 [cytosol] + 1.0767e-06 prot_P56180 [extracellular] => L-tyrosine [cytosol] + Pi [cytosol]. (No60), encoded by TPTE.